180_genome (pavan-kumar-s/community_modelling): coenzyme M biosynthesis II
Organism: an organism or community that the file does not name
7 reactions and 5 genes.

- 2-Oxoglutarate + L-Aspartate <-> L-Glutamate + Oxaloacetate in the cytosol. L-Aspartate:2-oxoglutarate aminotransferase (EC 2.6.1.1), encoded by NODE_1_82255_83433 or NODE_1_886955_885795 or NODE_1_1849522_1850661.
- 2-Oxoglutarate + L-Phenylalanine <-> L-Glutamate + Phenylpyruvate in the cytosol. L-Phenylalanine:2-oxoglutarate aminotransferase (EC 2.6.1.1, 2.6.1.57, 2.6.1.27), encoded by NODE_1_82255_83433 or NODE_1_886955_885795 or NODE_1_1849522_1850661 or NODE_1_1700195_1699014 or NODE_1_455616_456815.
- 2-Oxoglutarate + L-Tyrosine <-> L-Glutamate + p-hydroxyphenylpyruvate in the cytosol. L-Tyrosine:2-oxoglutarate aminotransferase (EC 2.6.1.1), encoded by NODE_1_82255_83433 or NODE_1_886955_885795 or NODE_1_1849522_1850661 or NODE_1_1700195_1699014 or NODE_1_455616_456815.
- 2-Oxoglutarate + L-Cysteine <-> L-Glutamate + Mercaptopyruvate in the cytosol. L-Cysteine:2-oxoglutarate aminotransferase (EC 2.6.1.1), encoded by NODE_1_82255_83433 or NODE_1_886955_885795 or NODE_1_1849522_1850661.
- 2-Oxoglutarate + L-Cysteate <-> L-Glutamate + 3-Sulfopyruvate in the cytosol. L-Cysteate:2-oxoglutarate aminotransferase (EC 2.6.1.1), encoded by NODE_1_82255_83433 or NODE_1_886955_885795 or NODE_1_1849522_1850661.
- 2-Oxoglutarate + 3-Sulfinoalanine <-> L-Glutamate + 3-Sulfinopyruvate in the cytosol. 3-Sulfino-L-alanine:2-oxoglutarate aminotransferase (EC 2.6.1.1), encoded by NODE_1_82255_83433 or NODE_1_886955_885795 or NODE_1_1849522_1850661.
- 2-Oxoglutarate + (2S,4R)-2-amino-4-hydroxypentanedioate <-> L-Glutamate + (2R)-2-hydroxy-4-oxopentanedioate in the cytosol. L-erythro-4-Hydroxyglutamate:2-oxoglutarate aminotransferase (EC 2.6.1.1), encoded by NODE_1_82255_83433 or NODE_1_886955_885795 or NODE_1_1849522_1850661.